Glycerophospholipid metabolism in an organism or community that the file does not name
Subsystem of bin2_IDBA_re-assembly_contigs.fa_assembly.RAST.mdl (vicru93/Community-scale-metabolic-modelling-in-AD), a genome-scale metabolic model of an organism or community that the file does not name. It holds 84 reactions and 26 genes.
The model file names no subsystems; reactions are grouped by the subsystem or pathway that their identifiers have in BiGG, VMH, KEGG or MetaCyc, so a group may be only a fragment of its pathway.

1. Lysophospholipase L1 (2-acylglycerophosphoethanolamine, n-C16:1) (periplasm) (rxn08807_c0), EC 3.1.1.5
   H2O + 1-Acyl-sn-glycero-3-phosphoethanolamine hexadec-9-enoyl <-> H+ + Glycerophosphoethanolamine + hexadecenoate  (cytosol)
   Genes: bin2_IDBA_re-assembly_contigs.fa_assembly.RAST.CDS.2974
   MetaNetX MNXR142314

2. Lysophospholipase L2 (2-acylglycerophosphoethanolamine, n-C12:0) (rxn08838_c0), EC 3.1.1.5
   H2O + 2-Acyl-sn-glycero-3-phosphoethanolamine dodecanoyl <-> H+ + Glycerophosphoethanolamine + ddca  (cytosol)
   Genes: bin2_IDBA_re-assembly_contigs.fa_assembly.RAST.CDS.2974
   MetaNetX MNXR142324

3. Lysophospholipase L1 (2-acylglycerophosphoethanolamine, n-C18:1) (periplasm) (rxn08809_c0), EC 3.1.1.5
   H2O + L-2-Lysophosphatidylethanolamine <-> H+ + Glycerophosphoethanolamine + octadecenoate  (cytosol)
   Genes: bin2_IDBA_re-assembly_contigs.fa_assembly.RAST.CDS.2974
   MetaNetX MNXR142316

4. Lysophospholipase L2 (2-acylglycerophosphoethanolamine, n-C16:0) (rxn08841_c0), EC 3.1.1.5
   H2O + 2-Acyl-sn-glycero-3-phosphoethanolamine (n-C16:0) <-> H+ + Palmitate + Glycerophosphoethanolamine  (cytosol)
   Genes: bin2_IDBA_re-assembly_contigs.fa_assembly.RAST.CDS.2974
   MetaNetX MNXR142327

5. Lysophospholipase L1 (2-acylglycerophosphotidate, n-C16:0) (periplasm) (rxn08799_c0), EC 3.1.1.5
   H2O + 1-hexadecanoyl-sn-glycerol 3-phosphate <-> 2 H+ + Glycerol-3-phosphate + Palmitate  (cytosol)
   Genes: bin2_IDBA_re-assembly_contigs.fa_assembly.RAST.CDS.2974
   MetaNetX MNXR101144

6. Lysophospholipase L2 (2-acylglycerophosphotidate, n-C12:0) (rxn08817_c0), EC 3.1.1.5
   H2O + 2-dodecanoyl-sn-glycerol 3-phosphate <-> 2 H+ + Glycerol-3-phosphate + ddca  (cytosol)
   Genes: bin2_IDBA_re-assembly_contigs.fa_assembly.RAST.CDS.2974
   MetaNetX MNXR135861

7. Lysophospholipase L1 (2-acylglycerophosphotidate, n-C12:0) (periplasm) (rxn08796_c0), EC 3.1.1.5
   H2O + 1-dodecanoyl-sn-glycerol 3-phosphate <-> H+ + Glycerol-3-phosphate + ddca  (cytosol)
   Genes: bin2_IDBA_re-assembly_contigs.fa_assembly.RAST.CDS.2974
   MetaNetX MNXR135842

8. Lysophospholipase L2 (2-acylglycerophosphotidate, n-C18:1) (rxn08823_c0), EC 3.1.1.5
   H2O + 2-octadec-11-enoyl-sn-glycerol 3-phosphate <-> 2 H+ + Glycerol-3-phosphate + octadecenoate  (cytosol)
   Genes: bin2_IDBA_re-assembly_contigs.fa_assembly.RAST.CDS.2974
   MetaNetX MNXR135865

9. Lysophospholipase L1 (2-acylglycerophosphotidate, n-C18:1) (periplasm) (rxn08802_c0), EC 3.1.1.5
   H2O + 1-octadec-11-enoyl-sn-glycerol 3-phosphate <-> 2 H+ + Glycerol-3-phosphate + octadecenoate  (cytosol)
   Genes: bin2_IDBA_re-assembly_contigs.fa_assembly.RAST.CDS.2974
   MetaNetX MNXR135846

10. sn-Glycerol-3-phosphate:NADP+ 2-oxidoreductase (rxn00612_c0), EC 1.1.1.94
   NADP + Glycerol-3-phosphate <-> NADPH + H+ + Glycerone-phosphate  (cytosol)
   Genes: bin2_IDBA_re-assembly_contigs.fa_assembly.RAST.CDS.3020_mRNA and bin2_IDBA_re-assembly_contigs.fa_assembly.RAST.CDS.1702 and bin2_IDBA_re-assembly_contigs.fa_assembly.RAST.CDS.1702_mRNA and bin2_IDBA_re-assembly_contigs.fa_assembly.RAST.CDS.3020
   Rhea 11099, 11098; KEGG R00844; MetaNetX MNXR99877

11. sn-Glycerol-3-phosphate:NAD+ 2-oxidoreductase (rxn00611_c0), EC 1.1.1.8, 1.1.1.94
   NAD + Glycerol-3-phosphate <-> NADH + H+ + Glycerone-phosphate  (cytosol)
   Genes: bin2_IDBA_re-assembly_contigs.fa_assembly.RAST.CDS.3020_mRNA and bin2_IDBA_re-assembly_contigs.fa_assembly.RAST.CDS.1702 and bin2_IDBA_re-assembly_contigs.fa_assembly.RAST.CDS.1702_mRNA and bin2_IDBA_re-assembly_contigs.fa_assembly.RAST.CDS.3020
   Rhea 11095; KEGG R00842; MetaNetX MNXR99876

12. sn-Glycerol-1-phosphate:NAD 2-oxidoreductase (rxn15545_c0), EC 1.1.1.261
   NAD + DL-Glyceryl 1-phosphate <-> NADH + H+ + Glycerone-phosphate  (cytosol)
   Genes: bin2_IDBA_re-assembly_contigs.fa_assembly.RAST.CDS.17_mRNA and bin2_IDBA_re-assembly_contigs.fa_assembly.RAST.CDS.17
   Rhea 21415; KEGG R05679; MetaNetX MNXR109759

13. Phosphatidylglycerol synthase (n-C16:0) (rxn09111_c0), EC 2.7.8.5
   Glycerol-3-phosphate + CDP-1,2-dihexadecanoylglycerol <-> CMP + Phosphatidylglycerophosphate dihexadecanoyl  (cytosol)
   Genes: bin2_IDBA_re-assembly_contigs.fa_assembly.RAST.CDS.154_mRNA and bin2_IDBA_re-assembly_contigs.fa_assembly.RAST.CDS.2157 and bin2_IDBA_re-assembly_contigs.fa_assembly.RAST.CDS.154 and bin2_IDBA_re-assembly_contigs.fa_assembly.RAST.CDS.2157_mRNA
   MetaNetX MNXR102592

14. Phosphatidylglycerol synthase (n-C18:1) (rxn09114_c0), EC 2.7.8.5
   Glycerol-3-phosphate + CDP-1,2-dioctadec-11-enoylglycerol <-> CMP + Phosphatidylglycerophosphate dioctadec-11-enoyl  (cytosol)
   Genes: bin2_IDBA_re-assembly_contigs.fa_assembly.RAST.CDS.154_mRNA and bin2_IDBA_re-assembly_contigs.fa_assembly.RAST.CDS.2157 and bin2_IDBA_re-assembly_contigs.fa_assembly.RAST.CDS.154 and bin2_IDBA_re-assembly_contigs.fa_assembly.RAST.CDS.2157_mRNA
   MetaNetX MNXR135940

15. Lysophospholipase L2 (2-acylglycerophosphotidate, n-C18:0) (rxn08822_c0), EC 3.1.1.5
   H2O + 2-octadecanoyl-sn-glycerol 3-phosphate <-> 2 H+ + Glycerol-3-phosphate + ocdca  (cytosol)
   Genes: bin2_IDBA_re-assembly_contigs.fa_assembly.RAST.CDS.2974
   MetaNetX MNXR101167

16. Lysophospholipase L1 (2-acylglycerophosphotidate, n-C18:0) (periplasm) (rxn08801_c0), EC 3.1.1.5
   H2O + 1-octadecanoyl-sn-glycerol 3-phosphate <-> H+ + Glycerol-3-phosphate + ocdca  (cytosol)
   Genes: bin2_IDBA_re-assembly_contigs.fa_assembly.RAST.CDS.2974
   MetaNetX MNXR101146

17. Lysophospholipase L2 (2-acylglycerophosphotidate, n-C16:1) (rxn08821_c0), EC 3.1.1.5
   H2O + 2-hexadec-9-enoyl-sn-glycerol 3-phosphate <-> 2 H+ + Glycerol-3-phosphate + hexadecenoate  (cytosol)
   Genes: bin2_IDBA_re-assembly_contigs.fa_assembly.RAST.CDS.2974
   MetaNetX MNXR135864

18. glycerol-3-phosphate acyltransferase (C12:0) (rxn08546_c0), EC 2.3.1.15
   Glycerol-3-phosphate + Dodecanoyl-ACP -> ACP + 1-dodecanoyl-sn-glycerol 3-phosphate  (cytosol)
   Genes: bin2_IDBA_re-assembly_contigs.fa_assembly.RAST.CDS.1323 and bin2_IDBA_re-assembly_contigs.fa_assembly.RAST.CDS.1323_mRNA
   MetaNetX MNXR135825

19. 1-tetradecanoyl-sn-glycerol 3-phosphate O-acyltransferase (n-C12:0) (rxn08083_c0), EC 2.3.1.51
   H+ + Dodecanoyl-ACP + 1-dodecanoyl-sn-glycerol 3-phosphate -> ACP + 1,2-didodecanoyl-sn-glycerol 3-phosphate  (cytosol)
   Genes: bin2_IDBA_re-assembly_contigs.fa_assembly.RAST.CDS.990
   MetaNetX MNXR135724

20. CDP-diacylglycerol synthetase (n-C12:0) (rxn08306_c0), EC 2.7.7.41
   CTP + 1,2-didodecanoyl-sn-glycerol 3-phosphate -> PPi + H+ + CDP-1,2-didodecanoylglycerol  (cytosol)
   Genes: bin2_IDBA_re-assembly_contigs.fa_assembly.RAST.CDS.251 and bin2_IDBA_re-assembly_contigs.fa_assembly.RAST.CDS.251_mRNA
   MetaNetX MNXR97154

21. Phosphatidylglycerol synthase (n-C12:0) (rxn09108_c0), EC 2.7.8.5
   Glycerol-3-phosphate + CDP-1,2-didodecanoylglycerol <-> CMP + Phosphatidylglycerophosphate didodecanoyl  (cytosol)
   Genes: bin2_IDBA_re-assembly_contigs.fa_assembly.RAST.CDS.154_mRNA and bin2_IDBA_re-assembly_contigs.fa_assembly.RAST.CDS.2157 and bin2_IDBA_re-assembly_contigs.fa_assembly.RAST.CDS.154 and bin2_IDBA_re-assembly_contigs.fa_assembly.RAST.CDS.2157_mRNA
   MetaNetX MNXR135937

22. Phosphatidylglycerol synthase (n-C18:0) (rxn09113_c0), EC 2.7.8.5
   Glycerol-3-phosphate + CDP-1,2-dioctadecanoylglycerol <-> CMP + Phosphatidylglycerophosphate dioctadecanoyl  (cytosol)
   Genes: bin2_IDBA_re-assembly_contigs.fa_assembly.RAST.CDS.154_mRNA and bin2_IDBA_re-assembly_contigs.fa_assembly.RAST.CDS.2157 and bin2_IDBA_re-assembly_contigs.fa_assembly.RAST.CDS.154 and bin2_IDBA_re-assembly_contigs.fa_assembly.RAST.CDS.2157_mRNA
   MetaNetX MNXR102595

23. phosphatidylglycerol phosphate phosphatase (n-C18:0) (rxn09106_c0), EC 3.1.3.27
   H2O + Phosphatidylglycerophosphate dioctadecanoyl -> Phosphate + H+ + Phosphatidylglycerol dioctadecanoyl  (cytosol)
   MetaNetX MNXR102566

24. Lysophospholipase L2 (2-acylglycerophosphotidate, n-C16:0) (rxn08820_c0), EC 3.1.1.5
   H2O + 2-hexadecanoyl-sn-glycerol 3-phosphate <-> 2 H+ + Glycerol-3-phosphate + Palmitate  (cytosol)
   Genes: bin2_IDBA_re-assembly_contigs.fa_assembly.RAST.CDS.2974
   MetaNetX MNXR101165

25. Phosphatidylglycerol synthase (n-C14:1) (rxn09110_c0), EC 2.7.8.5
   Glycerol-3-phosphate + CDP-1,2-ditetradec-7-enoylglycerol <-> CMP + Phosphatidylglycerophosphate ditetradec-7-enoyl  (cytosol)
   Genes: bin2_IDBA_re-assembly_contigs.fa_assembly.RAST.CDS.154_mRNA and bin2_IDBA_re-assembly_contigs.fa_assembly.RAST.CDS.2157 and bin2_IDBA_re-assembly_contigs.fa_assembly.RAST.CDS.154 and bin2_IDBA_re-assembly_contigs.fa_assembly.RAST.CDS.2157_mRNA
   MetaNetX MNXR135939

26. CTP:sn-glycerol-3-phosphate cytidylyltransferase (rxn00621_c0), EC 2.7.7.39
   CTP + Glycerol-3-phosphate -> PPi + CDPglycerol  (cytosol)
   Genes: bin2_IDBA_re-assembly_contigs.fa_assembly.RAST.CDS.267 and bin2_IDBA_re-assembly_contigs.fa_assembly.RAST.CDS.267_mRNA
   Rhea 13362, 13364; KEGG R00856; MetaNetX MNXR99872

27. Lysophospholipase L2 (2-acylglycerophosphotidate, n-C14:0) (rxn08818_c0), EC 3.1.1.5
   H2O + 2-tetradecanoyl-sn-glycerol 3-phosphate <-> 2 H+ + Glycerol-3-phosphate + Myristic acid  (cytosol)
   Genes: bin2_IDBA_re-assembly_contigs.fa_assembly.RAST.CDS.2974
   MetaNetX MNXR135862

28. Glycerophosphodiester phosphodiesterase (Glycerophosphoserine) (rxn08668_c0), EC 3.1.4.46
   H2O + Glycerophosphoserine <-> L-Serine + H+ + Glycerol-3-phosphate  (cytosol)
   Genes: bin2_IDBA_re-assembly_contigs.fa_assembly.RAST.CDS.780 and bin2_IDBA_re-assembly_contigs.fa_assembly.RAST.CDS.1388_mRNA and bin2_IDBA_re-assembly_contigs.fa_assembly.RAST.CDS.1388 and bin2_IDBA_re-assembly_contigs.fa_assembly.RAST.CDS.780_mRNA
   Rhea 29876; MetaNetX MNXR100412

29. Phosphatidylserine syntase (n-C18:0) (rxn09210_c0), EC 2.7.8.8
   L-Serine + CDP-1,2-dioctadecanoylglycerol -> CMP + 2 H+ + phosphatidylserine dioctadecanoyl  (cytosol)
   MetaNetX MNXR103271

30. Phosphatidylserine decarboxylase (n-C18:0) (rxn09202_c0), EC 4.1.1.65
   phosphatidylserine dioctadecanoyl + 2 H+ -> CO2 + phosphatidylethanolamine dioctadecanoyl  (cytosol)
   MetaNetX MNXR103234

31. glycerol-3-phosphate acyltransferase (C14:1) (rxn08548_c0), EC 2.3.1.15
   2 H+ + Glycerol-3-phosphate + Tetradecenoyl-ACP -> ACP + 1-tetradec-7-enoyl-sn-glycerol 3-phosphate  (cytosol)
   Genes: bin2_IDBA_re-assembly_contigs.fa_assembly.RAST.CDS.1323 and bin2_IDBA_re-assembly_contigs.fa_assembly.RAST.CDS.1323_mRNA
   MetaNetX MNXR135826

32. Lysophospholipase L1 (2-acylglycerophosphotidate, n-C14:1) (periplasm) (rxn08798_c0), EC 3.1.1.5
   H2O + 1-tetradec-7-enoyl-sn-glycerol 3-phosphate -> 2 H+ + Glycerol-3-phosphate + tetradecenoate  (cytosol)
   Genes: bin2_IDBA_re-assembly_contigs.fa_assembly.RAST.CDS.2974
   MetaNetX MNXR135844

33. Phosphatidylglycerol synthase (n-C14:0) (rxn09109_c0), EC 2.7.8.5
   Glycerol-3-phosphate + CDP-1,2-ditetradecanoylglycerol <-> CMP + Phosphatidylglycerophosphate ditetradecanoyl  (cytosol)
   Genes: bin2_IDBA_re-assembly_contigs.fa_assembly.RAST.CDS.154_mRNA and bin2_IDBA_re-assembly_contigs.fa_assembly.RAST.CDS.2157 and bin2_IDBA_re-assembly_contigs.fa_assembly.RAST.CDS.154 and bin2_IDBA_re-assembly_contigs.fa_assembly.RAST.CDS.2157_mRNA
   MetaNetX MNXR135938

34. glycerol-3-phosphate acyltransferase (C16:0) (rxn08549_c0), EC 2.3.1.15
   2 H+ + Glycerol-3-phosphate + Palmitoyl-ACP -> ACP + 1-hexadecanoyl-sn-glycerol 3-phosphate  (cytosol)
   Genes: bin2_IDBA_re-assembly_contigs.fa_assembly.RAST.CDS.1323 and bin2_IDBA_re-assembly_contigs.fa_assembly.RAST.CDS.1323_mRNA
   MetaNetX MNXR135827

35. 1-hexadecanoyl-sn-glycerol 3-phosphate O-acyltransferase (n-C16:0) (rxn08086_c0), EC 2.3.1.51
   H+ + Palmitoyl-ACP + 1-hexadecanoyl-sn-glycerol 3-phosphate -> ACP + 1,2-dihexadecanoyl-sn-glycerol 3-phosphate  (cytosol)
   Genes: bin2_IDBA_re-assembly_contigs.fa_assembly.RAST.CDS.990
   MetaNetX MNXR135726

36. CDP-diacylglycerol synthetase (n-C16:0) (rxn08309_c0), EC 2.7.7.41
   CTP + 1,2-dihexadecanoyl-sn-glycerol 3-phosphate -> PPi + H+ + CDP-1,2-dihexadecanoylglycerol  (cytosol)
   Genes: bin2_IDBA_re-assembly_contigs.fa_assembly.RAST.CDS.251 and bin2_IDBA_re-assembly_contigs.fa_assembly.RAST.CDS.251_mRNA
   MetaNetX MNXR97157

37. Lysophospholipase L1 (2-acylglycerophosphotidate, n-C16:1) (periplasm) (rxn08800_c0), EC 3.1.1.5
   H2O + 1-hexadec-9-enoyl-sn-glycerol 3-phosphate <-> 2 H+ + Glycerol-3-phosphate + hexadecenoate  (cytosol)
   Genes: bin2_IDBA_re-assembly_contigs.fa_assembly.RAST.CDS.2974
   MetaNetX MNXR135845

38. Lysophospholipase L1 (2-acylglycerophosphotidate, n-C14:0) (periplasm) (rxn08797_c0), EC 3.1.1.5
   H2O + 1-tetradecanoyl-sn-glycerol 3-phosphate <-> H+ + Glycerol-3-phosphate + Myristic acid  (cytosol)
   Genes: bin2_IDBA_re-assembly_contigs.fa_assembly.RAST.CDS.2974
   MetaNetX MNXR135843

39. Phosphatidylglycerol synthase (n-C16:1) (rxn09112_c0), EC 2.7.8.5
   Glycerol-3-phosphate + CDP-1,2-dihexadec-9-enoylglycerol <-> CMP + Phosphatidylglycerophosphate dihexadec-9-enoyl  (cytosol)
   Genes: bin2_IDBA_re-assembly_contigs.fa_assembly.RAST.CDS.154_mRNA and bin2_IDBA_re-assembly_contigs.fa_assembly.RAST.CDS.2157 and bin2_IDBA_re-assembly_contigs.fa_assembly.RAST.CDS.154 and bin2_IDBA_re-assembly_contigs.fa_assembly.RAST.CDS.2157_mRNA
   MetaNetX MNXR102594

40. Lysophospholipase L2 (2-acylglycerophosphoethanolamine, n-C14:0) (rxn08839_c0), EC 3.1.1.5
   H2O + 2-Acyl-sn-glycero-3-phosphoethanolamine tetradecanoyl <-> H+ + Glycerophosphoethanolamine + Myristic acid  (cytosol)
   Genes: bin2_IDBA_re-assembly_contigs.fa_assembly.RAST.CDS.2974
   MetaNetX MNXR142325

41. Lysophospholipase L2 (2-acylglycerophosphoethanolamine, n-C18:1) (rxn08844_c0), EC 3.1.1.5
   H2O + 2-Acyl-sn-glycero-3-phosphoethanolamine octadec-11-enoyl <-> H+ + Glycerophosphoethanolamine + octadecenoate  (cytosol)
   Genes: bin2_IDBA_re-assembly_contigs.fa_assembly.RAST.CDS.2974
   MetaNetX MNXR142330

42. Lysophospholipase L2 (2-acylglycerophosphoethanolamine, n-C18:0) (rxn08843_c0), EC 3.1.1.5
   H2O + 2-Acyl-sn-glycero-3-phosphoethanolamine (n-C18:0) <-> H+ + Glycerophosphoethanolamine + ocdca  (cytosol)
   Genes: bin2_IDBA_re-assembly_contigs.fa_assembly.RAST.CDS.2974
   MetaNetX MNXR142329

43. Lysophospholipase L1 (2-acylglycerophosphoethanolamine, n-C14:0) (periplasm) (rxn08804_c0), EC 3.1.1.5
   H2O + 1-Acyl-sn-glycero-3-phosphoethanolamine tetradecanoyl <-> H+ + Glycerophosphoethanolamine + Myristic acid  (cytosol)
   Genes: bin2_IDBA_re-assembly_contigs.fa_assembly.RAST.CDS.2974
   MetaNetX MNXR142311

44. Lysophospholipase L1 (2-acylglycerophosphoethanolamine, n-C12:0) (periplasm) (rxn08803_c0), EC 3.1.1.5
   H2O + 1-Acyl-sn-glycero-3-phosphoethanolamine dodecanoyl <-> H+ + Glycerophosphoethanolamine + ddca  (cytosol)
   Genes: bin2_IDBA_re-assembly_contigs.fa_assembly.RAST.CDS.2974
   MetaNetX MNXR142310

45. sn-Glycero-3-phosphoethanolamine glycerophosphohydrolase (rxn01073_c0), EC 3.1.4.46, 3.1.4.2
   H2O + Glycerophosphoethanolamine -> H+ + Glycerol-3-phosphate + Aminoethanol  (cytosol)
   Genes: bin2_IDBA_re-assembly_contigs.fa_assembly.RAST.CDS.780 and bin2_IDBA_re-assembly_contigs.fa_assembly.RAST.CDS.1388_mRNA and bin2_IDBA_re-assembly_contigs.fa_assembly.RAST.CDS.1388 and bin2_IDBA_re-assembly_contigs.fa_assembly.RAST.CDS.780_mRNA
   Rhea 29322; KEGG R01470; MetaNetX MNXR100411, MNXR141883

46. Lysophospholipase L1 (2-acylglycerophosphoethanolamine, n-C16:0) (periplasm) (rxn08806_c0), EC 3.1.1.5
   H2O + 1-Acyl-sn-glycero-3-phosphoethanolamine hexadecanoyl <-> H+ + Palmitate + Glycerophosphoethanolamine  (cytosol)
   Genes: bin2_IDBA_re-assembly_contigs.fa_assembly.RAST.CDS.2974
   MetaNetX MNXR142313

47. Lysophospholipase L1 (2-acylglycerophosphoglycerol, n-C16:0) (periplasm) (rxn08813_c0), EC 3.1.1.5
   H2O + 1-Acyl-sn-glycero-3-phosphoglycerol hexadecanoyl <-> H+ + Palmitate + Glycerophosphoglycerol  (cytosol)
   Genes: bin2_IDBA_re-assembly_contigs.fa_assembly.RAST.CDS.2974
   MetaNetX MNXR135857

48. Lysophospholipase L2 (2-acylglycerophosphoglycerol, n-C16:0) (rxn08848_c0), EC 3.1.1.5
   H2O + 2-Acyl-sn-glycero-3-phosphoglycerol hexadecanoyl <-> H+ + Palmitate + Glycerophosphoglycerol  (cytosol)
   Genes: bin2_IDBA_re-assembly_contigs.fa_assembly.RAST.CDS.2974
   MetaNetX MNXR135888

49. Glycerophosphodiester phosphodiesterase (Glycerophosphoglycerol) (rxn08669_c0), EC 3.1.4.46
   H2O + Glycerophosphoglycerol -> H+ + Glycerol-3-phosphate + Glycerol  (cytosol)
   Genes: bin2_IDBA_re-assembly_contigs.fa_assembly.RAST.CDS.780 and bin2_IDBA_re-assembly_contigs.fa_assembly.RAST.CDS.1388_mRNA and bin2_IDBA_re-assembly_contigs.fa_assembly.RAST.CDS.1388 and bin2_IDBA_re-assembly_contigs.fa_assembly.RAST.CDS.780_mRNA
   Rhea 29908; MetaNetX MNXR100413

50. Lysophospholipase L1 (2-acylglycerophosphoglycerol, n-C16:1) (periplasm) (rxn08814_c0), EC 3.1.1.5
   H2O + 1-Acyl-sn-glycero-3-phosphoglycerol hexadec-9-enoyl <-> H+ + Glycerophosphoglycerol + hexadecenoate  (cytosol)
   Genes: bin2_IDBA_re-assembly_contigs.fa_assembly.RAST.CDS.2974
   MetaNetX MNXR135858

51. Lysophospholipase L2 (2-acylglycerophosphoglycerol, n-C12:0) (rxn08845_c0), EC 3.1.1.5
   H2O + 2-Acyl-sn-glycero-3-phosphoglycerol dodecanoyl <-> H+ + ddca + Glycerophosphoglycerol  (cytosol)
   Genes: bin2_IDBA_re-assembly_contigs.fa_assembly.RAST.CDS.2974
   MetaNetX MNXR135885

52. Lysophospholipase L1 (2-acylglycerophosphoglycerol, n-C12:0) (periplasm) (rxn08810_c0), EC 3.1.1.5
   H2O + 1-Acyl-sn-glycero-3-phosphoglycerol dodecanoyl <-> H+ + ddca + Glycerophosphoglycerol  (cytosol)
   Genes: bin2_IDBA_re-assembly_contigs.fa_assembly.RAST.CDS.2974
   MetaNetX MNXR135854

53. Lysophospholipase L1 (2-acylglycerophosphoglycerol, n-C18:0) (periplasm) (rxn08815_c0), EC 3.1.1.5
   H2O + 1-Acyl-sn-glycero-3-phosphoglycerol octadecanoyl <-> H+ + ocdca + Glycerophosphoglycerol  (cytosol)
   Genes: bin2_IDBA_re-assembly_contigs.fa_assembly.RAST.CDS.2974
   MetaNetX MNXR135859

54. Lysophospholipase L2 (2-acylglycerophosphoglycerol, n-C18:0) (rxn08850_c0), EC 3.1.1.5
   H2O + 2-Acyl-sn-glycero-3-phosphoglycerol octadecanoyl <-> H+ + ocdca + Glycerophosphoglycerol  (cytosol)
   Genes: bin2_IDBA_re-assembly_contigs.fa_assembly.RAST.CDS.2974
   MetaNetX MNXR135890

55. Lysophospholipase L1 (2-acylglycerophosphoglycerol, n-C14:1) (periplasm) (rxn08812_c0), EC 3.1.1.5
   H2O + 1-Acyl-sn-glycero-3-phosphoglycerol tetradec-7-enoyl <-> H+ + Glycerophosphoglycerol + tetradecenoate  (cytosol)
   Genes: bin2_IDBA_re-assembly_contigs.fa_assembly.RAST.CDS.2974
   MetaNetX MNXR135856

56. Lysophospholipase L2 (2-acylglycerophosphoglycerol, n-C14:0) (rxn08846_c0), EC 3.1.1.5
   H2O + 2-Acyl-sn-glycero-3-phosphoglycerol tetradecanoyl <-> H+ + Glycerophosphoglycerol + Myristic acid  (cytosol)
   Genes: bin2_IDBA_re-assembly_contigs.fa_assembly.RAST.CDS.2974
   MetaNetX MNXR135886

57. Lysophospholipase L2 (2-acylglycerophosphoglycerol, n-C18:1) (rxn08851_c0), EC 3.1.1.5
   H2O + 2-Acyl-sn-glycero-3-phosphoglycerol octadec-11-enoyl <-> H+ + Glycerophosphoglycerol + octadecenoate  (cytosol)
   Genes: bin2_IDBA_re-assembly_contigs.fa_assembly.RAST.CDS.2974
   MetaNetX MNXR135891

58. Lysophospholipase L1 (2-acylglycerophosphoglycerol, n-C14:0) (periplasm) (rxn08811_c0), EC 3.1.1.5
   H2O + 1-Acyl-sn-glycero-3-phosphoglycerol tetradecanoyl <-> H+ + Glycerophosphoglycerol + Myristic acid  (cytosol)
   Genes: bin2_IDBA_re-assembly_contigs.fa_assembly.RAST.CDS.2974
   MetaNetX MNXR135855

59. Lysophospholipase L1 (2-acylglycerophosphoglycerol, n-C18:1) (periplasm) (rxn08816_c0), EC 3.1.1.5
   H2O + 1-Acyl-sn-glycero-3-phosphoglycerol octadec-11-enoyl <-> H+ + Glycerophosphoglycerol + octadecenoate  (cytosol)
   Genes: bin2_IDBA_re-assembly_contigs.fa_assembly.RAST.CDS.2974
   MetaNetX MNXR135860

60. Lysophospholipase L2 (2-acylglycerophosphoglycerol, n-C16:1) (rxn08849_c0), EC 3.1.1.5
   H2O + 2-Acyl-sn-glycero-3-phosphoglycerol hexadec-9-enoyl <-> H+ + Glycerophosphoglycerol + hexadecenoate  (cytosol)
   Genes: bin2_IDBA_re-assembly_contigs.fa_assembly.RAST.CDS.2974
   MetaNetX MNXR135889

61. Lysophospholipase L2 (2-acylglycerophosphoethanolamine, n-C16:1) (rxn08842_c0), EC 3.1.1.5
   H2O + 2-Acyl-sn-glycero-3-phosphoethanolamine hexadec-9-enoyl <-> H+ + Glycerophosphoethanolamine + hexadecenoate  (cytosol)
   Genes: bin2_IDBA_re-assembly_contigs.fa_assembly.RAST.CDS.2974
   MetaNetX MNXR142328

62. Lysophospholipase L1 (2-acylglycerophosphoethanolamine, n-C14:1) (periplasm) (rxn08805_c0), EC 3.1.1.5
   H2O + 1-Acyl-sn-glycero-3-phosphoethanolamine tetradec-7-enoyl <-> H+ + Glycerophosphoethanolamine + tetradecenoate  (cytosol)
   Genes: bin2_IDBA_re-assembly_contigs.fa_assembly.RAST.CDS.2974
   MetaNetX MNXR142312

63. 1-tetradec-7-enoyl-sn-glycerol 3-phosphate O-acyltransferase (n-C14:1) (rxn08085_c0), EC 2.3.1.51
   H+ + Tetradecenoyl-ACP + 1-tetradec-7-enoyl-sn-glycerol 3-phosphate -> ACP + 1,2-ditetradec-7-enoyl-sn-glycerol 3-phosphate  (cytosol)
   Genes: bin2_IDBA_re-assembly_contigs.fa_assembly.RAST.CDS.990
   MetaNetX MNXR135725

64. CDP-diacylglycerol synthetase (n-C14:1) (rxn08308_c0), EC 2.7.7.41
   CTP + 1,2-ditetradec-7-enoyl-sn-glycerol 3-phosphate -> PPi + H+ + CDP-1,2-ditetradec-7-enoylglycerol  (cytosol)
   Genes: bin2_IDBA_re-assembly_contigs.fa_assembly.RAST.CDS.251 and bin2_IDBA_re-assembly_contigs.fa_assembly.RAST.CDS.251_mRNA
   MetaNetX MNXR97156

65. 1-tetradecanoyl-sn-glycerol 3-phosphate O-acyltransferase (n-C14:0) (rxn08084_c0), EC 2.3.1.51
   H+ + Myristoyl-ACP + 1-tetradecanoyl-sn-glycerol 3-phosphate -> ACP + 1,2-ditetradecanoyl-sn-glycerol 3-phosphate  (cytosol)
   Genes: bin2_IDBA_re-assembly_contigs.fa_assembly.RAST.CDS.990 or (bin2_IDBA_re-assembly_contigs.fa_assembly.RAST.CDS.806 and bin2_IDBA_re-assembly_contigs.fa_assembly.RAST.CDS.806_mRNA)
   MetaNetX MNXR120588

66. CDP-diacylglycerol synthetase (n-C14:0) (rxn08307_c0), EC 2.7.7.41
   CTP + 1,2-ditetradecanoyl-sn-glycerol 3-phosphate -> PPi + H+ + CDP-1,2-ditetradecanoylglycerol  (cytosol)
   Genes: bin2_IDBA_re-assembly_contigs.fa_assembly.RAST.CDS.251 and bin2_IDBA_re-assembly_contigs.fa_assembly.RAST.CDS.251_mRNA
   MetaNetX MNXR97155

67. diacylglycerol kinase (n-C14:1) (rxn08296_c0), EC 2.7.1.107
   ATP + 1,2-Diacyl-sn-glycerol ditetradec-7-enoyl -> ADP + 1,2-ditetradec-7-enoyl-sn-glycerol 3-phosphate  (cytosol)
   Genes: bin2_IDBA_re-assembly_contigs.fa_assembly.RAST.CDS.94_mRNA and bin2_IDBA_re-assembly_contigs.fa_assembly.RAST.CDS.94
   MetaNetX MNXR135767

68. sn-Glycero-3-phosphocholine glycerophosphohydrolase (rxn00758_c0), EC 3.1.4.46, 3.1.4.2
   H2O + Glycerophosphocholine -> H+ + Glycerol-3-phosphate + Choline  (cytosol)
   Genes: bin2_IDBA_re-assembly_contigs.fa_assembly.RAST.CDS.780 and bin2_IDBA_re-assembly_contigs.fa_assembly.RAST.CDS.1388_mRNA and bin2_IDBA_re-assembly_contigs.fa_assembly.RAST.CDS.1388 and bin2_IDBA_re-assembly_contigs.fa_assembly.RAST.CDS.780_mRNA
   Rhea 16064, 16062; KEGG R01030; MetaNetX MNXR141159, MNXR100410

69. diacylglycerol kinase (n-C18:1) (rxn08300_c0), EC 2.7.1.107
   ATP + 1,2-Diacyl-sn-glycerol dioctadec-11-enoyl <-> ADP + 1,2-dioctadec-11-enoyl-sn-glycerol 3-phosphate  (cytosol)
   Genes: bin2_IDBA_re-assembly_contigs.fa_assembly.RAST.CDS.94_mRNA and bin2_IDBA_re-assembly_contigs.fa_assembly.RAST.CDS.94
   MetaNetX MNXR135771

70. CDP-diacylglycerol synthetase (n-C18:1) (rxn08312_c0), EC 2.7.7.41
   CTP + 1,2-dioctadec-11-enoyl-sn-glycerol 3-phosphate -> PPi + H+ + CDP-1,2-dioctadec-11-enoylglycerol  (cytosol)
   Genes: bin2_IDBA_re-assembly_contigs.fa_assembly.RAST.CDS.251 and bin2_IDBA_re-assembly_contigs.fa_assembly.RAST.CDS.251_mRNA
   MetaNetX MNXR97161

71. diacylglycerol kinase (n-C16:0) (rxn08297_c0), EC 2.7.1.107
   ATP + 1,2-Diacyl-sn-glycerol dihexadecanoyl -> ADP + 1,2-dihexadecanoyl-sn-glycerol 3-phosphate  (cytosol)
   Genes: bin2_IDBA_re-assembly_contigs.fa_assembly.RAST.CDS.94_mRNA and bin2_IDBA_re-assembly_contigs.fa_assembly.RAST.CDS.94
   MetaNetX MNXR135768

72. Lysophospholipase L2 (2-acylglycerophosphoglycerol, n-C14:1) (rxn08847_c0), EC 3.1.1.5
   H2O + 2-Acyl-sn-glycero-3-phosphoglycerol tetradec-7-enoyl -> H+ + Glycerophosphoglycerol + tetradecenoate  (cytosol)
   Genes: bin2_IDBA_re-assembly_contigs.fa_assembly.RAST.CDS.2974
   MetaNetX MNXR135887

73. diacylglycerol kinase (n-C18:0) (rxn08299_c0), EC 2.7.1.107
   ATP + 1,2-Diacyl-sn-glycerol dioctadecanoyl -> ADP + 1,2-dioctadecanoyl-sn-glycerol 3-phosphate  (cytosol)
   Genes: bin2_IDBA_re-assembly_contigs.fa_assembly.RAST.CDS.94_mRNA and bin2_IDBA_re-assembly_contigs.fa_assembly.RAST.CDS.94
   MetaNetX MNXR135770

74. CDP-diacylglycerol synthetase (n-C18:0) (rxn08311_c0), EC 2.7.7.41
   CTP + 1,2-dioctadecanoyl-sn-glycerol 3-phosphate -> PPi + H+ + CDP-1,2-dioctadecanoylglycerol  (cytosol)
   Genes: bin2_IDBA_re-assembly_contigs.fa_assembly.RAST.CDS.251 and bin2_IDBA_re-assembly_contigs.fa_assembly.RAST.CDS.251_mRNA
   MetaNetX MNXR97160

75. 1-octadec-7-enoyl-sn-glycerol 3-phosphate O-acyltransferase (n-C18:1) (rxn08089_c0), EC 2.3.1.51
   H+ + Octadecenoyl-ACP + 1-octadec-11-enoyl-sn-glycerol 3-phosphate -> ACP + 1,2-dioctadec-11-enoyl-sn-glycerol 3-phosphate  (cytosol)
   Genes: bin2_IDBA_re-assembly_contigs.fa_assembly.RAST.CDS.990 or (bin2_IDBA_re-assembly_contigs.fa_assembly.RAST.CDS.806 and bin2_IDBA_re-assembly_contigs.fa_assembly.RAST.CDS.806_mRNA)
   MetaNetX MNXR135729

76. Lysophospholipase L2 (2-acylglycerophosphoethanolamine, n-C14:1) (rxn08840_c0), EC 3.1.1.5
   H2O + 2-Acyl-sn-glycero-3-phosphoethanolamine tetradec-7-enoyl -> H+ + Glycerophosphoethanolamine + tetradecenoate  (cytosol)
   Genes: bin2_IDBA_re-assembly_contigs.fa_assembly.RAST.CDS.2974
   MetaNetX MNXR142326

77. 1-octadecanoyl-sn-glycerol 3-phosphate O-acyltransferase (n-C18:0) (rxn08088_c0), EC 2.3.1.51
   2 H+ + Octadecanoyl-ACP + 1-octadecanoyl-sn-glycerol 3-phosphate -> ACP + 1,2-dioctadecanoyl-sn-glycerol 3-phosphate  (cytosol)
   Genes: bin2_IDBA_re-assembly_contigs.fa_assembly.RAST.CDS.990
   MetaNetX MNXR135728

78. 1-hexadec-7-enoyl-sn-glycerol 3-phosphate O-acyltransferase (n-C16:1) (rxn08087_c0), EC 2.3.1.51
   H+ + Hexadecenoyl-ACP + 1-hexadec-9-enoyl-sn-glycerol 3-phosphate -> ACP + 1,2-dihexadec-9-enoyl-sn-glycerol 3-phosphate  (cytosol)
   Genes: bin2_IDBA_re-assembly_contigs.fa_assembly.RAST.CDS.990
   MetaNetX MNXR135727

79. CDP-diacylglycerol synthetase (n-C16:1) (rxn08310_c0), EC 2.7.7.41
   CTP + 1,2-dihexadec-9-enoyl-sn-glycerol 3-phosphate -> PPi + H+ + CDP-1,2-dihexadec-9-enoylglycerol  (cytosol)
   Genes: bin2_IDBA_re-assembly_contigs.fa_assembly.RAST.CDS.251 and bin2_IDBA_re-assembly_contigs.fa_assembly.RAST.CDS.251_mRNA
   MetaNetX MNXR97159

80. Lysophospholipase L1 (2-acylglycerophosphoethanolamine, n-C18:0) (periplasm) (rxn08808_c0), EC 3.1.1.5
   H2O + H+ + L-2-Lysophosphatidylethanolamine -> Glycerophosphoethanolamine + ocdca  (cytosol)
   Genes: bin2_IDBA_re-assembly_contigs.fa_assembly.RAST.CDS.2974
   MetaNetX MNXR142315

81. Lysophospholipase L2 (2-acylglycerophosphotidate, n-C14:1) (rxn08819_c0), EC 3.1.1.5
   H2O + 2-tetradec-7-enoyl-sn-glycerol 3-phosphate -> 2 H+ + Glycerol-3-phosphate + tetradecenoate  (cytosol)
   Genes: bin2_IDBA_re-assembly_contigs.fa_assembly.RAST.CDS.2974
   MetaNetX MNXR135863

82. diacylglycerol kinase (n-C12:0) (rxn08294_c0), EC 2.7.1.107
   ATP + 1,2-Diacyl-sn-glycerol didodecanoyl -> ADP + 1,2-didodecanoyl-sn-glycerol 3-phosphate  (cytosol)
   Genes: bin2_IDBA_re-assembly_contigs.fa_assembly.RAST.CDS.94_mRNA and bin2_IDBA_re-assembly_contigs.fa_assembly.RAST.CDS.94
   MetaNetX MNXR135765

83. diacylglycerol kinase (n-C14:0) (rxn08295_c0), EC 2.7.1.107
   ATP + 1,2-Diacyl-sn-glycerol ditetradecanoyl -> ADP + 1,2-ditetradecanoyl-sn-glycerol 3-phosphate  (cytosol)
   Genes: bin2_IDBA_re-assembly_contigs.fa_assembly.RAST.CDS.94_mRNA and bin2_IDBA_re-assembly_contigs.fa_assembly.RAST.CDS.94
   MetaNetX MNXR135766

84. diacylglycerol kinase (n-C16:1) (rxn08298_c0), EC 2.7.1.107
   ATP + 1,2-Diacyl-sn-glycerol dihexadec-9-enoyl -> ADP + 1,2-dihexadec-9-enoyl-sn-glycerol 3-phosphate  (cytosol)
   Genes: bin2_IDBA_re-assembly_contigs.fa_assembly.RAST.CDS.94_mRNA and bin2_IDBA_re-assembly_contigs.fa_assembly.RAST.CDS.94
   MetaNetX MNXR135769